ReBMGlu (HelgeMonsson/MasterThesis): Glycerophospholipid metabolism (part 2 of 2)
Organism: Escherichia coli str. K-12 substr. MG1655
248 reactions and 26 genes.
The model file names no subsystems; reactions are grouped by the subsystem or pathway that their identifiers have in BiGG, VMH, KEGG or MetaCyc, so a group may be only a fragment of its pathway.

126. Apolipoprotein N-acyltransferase (phosphatidylethanolamine, periplasm)
   Applipoprotein + Phosphatidylethanolamine (dihexadecanoyl, n-C16:0) => 2-Acyl-sn-glycero-3-phosphoethanolamine (n-C16:0) + Lipoprotein  (periplasm)
   Genes: lpp and lnt

127. Aldose reductase (acetol)
   Acetol cytosol + H+ + Nicotinamide adenine dinucleotide - reduced => (R)-Propane-1,2-diol + Nicotinamide adenine dinucleotide  (cytosol)
   Genes: gldA

128. Glycerophosphodiester phosphodiesterase (Glycerophosphocholine), EC 3.1.4.2, 3.1.4.46
   Sn-Glycero-3-phosphocholine + H2O => Choline + Glycerol 3-phosphate + H+  (cytosol)
   Genes: ugpQ

129. Glycerophosphodiester phosphodiesterase (Glycerophosphocholine), EC 3.1.4.2, 3.1.4.46
   Sn-Glycero-3-phosphocholine + H2O => Choline + Glycerol 3-phosphate + H+  (periplasm)
   Genes: glpQ

130. Glycerophosphodiester phosphodiesterase (Glycerophosphoserine), EC 3.1.4.46
   Glycerophosphoserine + H2O => Glycerol 3-phosphate + H+ + L-Serine  (cytosol)
   Genes: ugpQ

131. Glycerophosphodiester phosphodiesterase (Glycerophosphoserine), EC 3.1.4.46
   Glycerophosphoserine + H2O => Glycerol 3-phosphate + H+ + L-Serine  (periplasm)
   Genes: glpQ

132. Glycerophosphodiester phosphodiesterase (Glycerophosphoinositol), EC 3.1.4.44
   Sn-Glycero-3-phospho-1-inositol + H2O => Glycerol 3-phosphate + H+ + Myo-Inositol  (cytosol)
   Genes: ugpQ

133. Glycerophosphodiester phosphodiesterase (Glycerophosphoinositol), EC 3.1.4.44
   Sn-Glycero-3-phospho-1-inositol + H2O => Glycerol 3-phosphate + H+ + Myo-Inositol  (periplasm)
   Genes: glpQ

134. Lysophospholipase L2 (2-acylglycerophosphotidate, n-C12:0), EC 3.1.1.5
   2-dodecanoyl-sn-glycerol 3-phosphate + H2O => Dodecanoate (n-C12:0) + Glycerol 3-phosphate + 2 H+  (cytosol)
   Genes: pldB

135. Lysophospholipase L2 (2-acylglycerophosphotidate, n-C14:0), EC 3.1.1.5
   2-tetradecanoyl-sn-glycerol 3-phosphate + H2O => Glycerol 3-phosphate + 2 H+ + Tetradecanoate (n-C14:0)  (cytosol)
   Genes: pldB

136. Lysophospholipase L2 (2-acylglycerophosphotidate, n-C14:1), EC 3.1.1.5
   2-tetradec-7-enoyl-sn-glycerol 3-phosphate + H2O => Glycerol 3-phosphate + 2 H+ + Tetradecenoate (n-C14:1)  (cytosol)
   Genes: pldB

137. Lysophospholipase L2 (2-acylglycerophosphotidate, n-C16:0), EC 3.1.1.5
   2-hexadecanoyl-sn-glycerol 3-phosphate + H2O => Glycerol 3-phosphate + 2 H+ + Hexadecanoate (n-C16:0)  (cytosol)
   Genes: pldB

138. Lysophospholipase L2 (2-acylglycerophosphotidate, n-C16:1)
   2-hexadec-9-enoyl-sn-glycerol 3-phosphate + H2O => Glycerol 3-phosphate + 2 H+ + Hexadecenoate (n-C16:1)  (cytosol)
   Genes: pldB

139. Lysophospholipase L2 (2-acylglycerophosphotidate, n-C18:0), EC 3.1.1.5
   2-octadecanoyl-sn-glycerol 3-phosphate + H2O => Glycerol 3-phosphate + 2 H+ + Octadecanoate (n-C18:0)  (cytosol)
   Genes: pldB

140. Lysophospholipase L2 (2-acylglycerophosphotidate, n-C18:1)
   2-octadec-11-enoyl-sn-glycerol 3-phosphate + H2O => Glycerol 3-phosphate + 2 H+ + Octadecenoate (n-C18:1)  (cytosol)
   Genes: pldB

141. Lysophospholipase L2 (2-acylglycerophosphoethanolamine, n-C12:0)
   2-Acyl-sn-glycero-3-phosphoethanolamine (n-C12:0) + H2O => Dodecanoate (n-C12:0) + Sn-Glycero-3-phosphoethanolamine + H+  (cytosol)
   Genes: pldB

142. Lysophospholipase L2 (2-acylglycerophosphoethanolamine, n-C14:0)
   2-Acyl-sn-glycero-3-phosphoethanolamine (n-C14:0) + H2O => Sn-Glycero-3-phosphoethanolamine + H+ + Tetradecanoate (n-C14:0)  (cytosol)
   Genes: pldB

143. Lysophospholipase L2 (2-acylglycerophosphoethanolamine, n-C14:1)
   2-Acyl-sn-glycero-3-phosphoethanolamine (n-C14:1) + H2O => Sn-Glycero-3-phosphoethanolamine + H+ + Tetradecenoate (n-C14:1)  (cytosol)
   Genes: pldB

144. Lysophospholipase L2 (2-acylglycerophosphoethanolamine, n-C16:0), EC 3.1.1.5
   2-Acyl-sn-glycero-3-phosphoethanolamine (n-C16:0) + H2O => Sn-Glycero-3-phosphoethanolamine + H+ + Hexadecanoate (n-C16:0)  (cytosol)
   Genes: pldB

145. Lysophospholipase L2 (2-acylglycerophosphoethanolamine, n-C16:1)
   2-Acyl-sn-glycero-3-phosphoethanolamine (n-C16:1) + H2O => Sn-Glycero-3-phosphoethanolamine + H+ + Hexadecenoate (n-C16:1)  (cytosol)
   Genes: pldB

146. Lysophospholipase L2 (2-acylglycerophosphoethanolamine, n-C18:0), EC 3.1.1.5
   2-Acyl-sn-glycero-3-phosphoethanolamine (n-C18:0) + H2O => Sn-Glycero-3-phosphoethanolamine + H+ + Octadecanoate (n-C18:0)  (cytosol)
   Genes: pldB

147. Lysophospholipase L2 (2-acylglycerophosphoethanolamine, n-C18:1)
   2-Acyl-sn-glycero-3-phosphoethanolamine (n-C18:1) + H2O => Sn-Glycero-3-phosphoethanolamine + H+ + Octadecenoate (n-C18:1)  (cytosol)
   Genes: pldB

148. Lysophospholipase L2 (2-acylglycerophosphoglycerol, n-C12:0)
   2-Acyl-sn-glycero-3-phosphoglycerol (n-C12:0) + H2O => Dodecanoate (n-C12:0) + Glycerophosphoglycerol + H+  (cytosol)
   Genes: pldB

149. Lysophospholipase L2 (2-acylglycerophosphoglycerol, n-C14:0)
   2-Acyl-sn-glycero-3-phosphoglycerol (n-C14:0) + H2O => Glycerophosphoglycerol + H+ + Tetradecanoate (n-C14:0)  (cytosol)
   Genes: pldB

150. Lysophospholipase L2 (2-acylglycerophosphoglycerol, n-C14:1)
   2-Acyl-sn-glycero-3-phosphoglycerol (n-C14:1) + H2O => Glycerophosphoglycerol + H+ + Tetradecenoate (n-C14:1)  (cytosol)
   Genes: pldB

151. Lysophospholipase L2 (2-acylglycerophosphoglycerol, n-C16:0)
   2-Acyl-sn-glycero-3-phosphoglycerol (n-C16:0) + H2O => Glycerophosphoglycerol + H+ + Hexadecanoate (n-C16:0)  (cytosol)
   Genes: pldB

152. Lysophospholipase L2 (2-acylglycerophosphoglycerol, n-C16:1)
   2-Acyl-sn-glycero-3-phosphoglycerol (n-C16:1) + H2O => Glycerophosphoglycerol + H+ + Hexadecenoate (n-C16:1)  (cytosol)
   Genes: pldB

153. Lysophospholipase L2 (2-acylglycerophosphoglycerol, n-C18:0)
   2-Acyl-sn-glycero-3-phosphoglycerol (n-C18:0) + H2O => Glycerophosphoglycerol + H+ + Octadecanoate (n-C18:0)  (cytosol)
   Genes: pldB

154. Lysophospholipase L2 (2-acylglycerophosphoglycerol, n-C18:1)
   2-Acyl-sn-glycero-3-phosphoglycerol (n-C18:1) + H2O => Glycerophosphoglycerol + H+ + Octadecenoate (n-C18:1)  (cytosol)
   Genes: pldB

155. Phosphatidylglycerol phosphate phosphatase (periplasm, n-C14:0), EC 3.1.3.27
   H2O + Phosphatidylglycerophosphate (didodecanoyl, n-C12:0) => Phosphatidylglycerol (didodecanoyl, n-C12:0) + Phosphate  (periplasm)
   Genes: pgpA or pgpB

156. Cardiolipin synthase (periplasmic, n-C12:0)
   2 Phosphatidylglycerol (didodecanoyl, n-C12:0) <=> Cardiolipin (tetradodecanoyl, n-C12:0) + Glycerol  (periplasm)
   Genes: clsB or clsA

157. Cardiolipin hydrolase (periplasm, n-C12:0)
   Cardiolipin (tetradodecanoyl, n-C12:0) + H2O => H+ + 1,2-didodecanoyl-sn-glycerol 3-phosphate + Phosphatidylglycerol (didodecanoyl, n-C12:0)  (periplasm)

158. Phosphatidate phosphatase (periplasmic, n-C12:0)
   H2O + 1,2-didodecanoyl-sn-glycerol 3-phosphate => 1,2-Diacyl-sn-glycerol (didodecanoyl, n-C12:0) + Phosphate  (periplasm)
   Genes: pgpB

159. Phospholipase A1 (phosphatidate, n-C12:0) (periplasm), EC 3.1.1.32
   H2O + 1,2-didodecanoyl-sn-glycerol 3-phosphate => 2-dodecanoyl-sn-glycerol 3-phosphate + Dodecanoate (n-C12:0)  (periplasm)
   Genes: pldA

160. Phospholipase A2 (phosphatidate, n-C12:0) (periplasm), EC 3.1.1.4
   H2O + 1,2-didodecanoyl-sn-glycerol 3-phosphate => 1-dodecanoyl-sn-glycerol 3-phosphate + Dodecanoate (n-C12:0) + H+  (periplasm)
   Genes: pldA

161. Lysophospholipase L1 (2-acylglycerophosphotidate, n-C12:0) (periplasm), EC 3.1.1.5
   1-dodecanoyl-sn-glycerol 3-phosphate + H2O => Dodecanoate (n-C12:0) + Glycerol 3-phosphate + H+  (periplasm)
   Genes: tesA

162. Phospholipase A1 (phosphatidylglycerol, n-C12:0) (periplasm)
   H2O + Phosphatidylglycerol (didodecanoyl, n-C12:0) => 2-Acyl-sn-glycero-3-phosphoglycerol (n-C12:0) + Dodecanoate (n-C12:0) + H+  (periplasm)
   Genes: pldA

163. Phospholipase A2 (phosphatidylglycerol, n-C12:0) (periplasm)
   H2O + Phosphatidylglycerol (didodecanoyl, n-C12:0) => 1-Acyl-sn-glycero-3-phosphoglycerol (n-C12:0) + Dodecanoate (n-C12:0) + H+  (periplasm)
   Genes: pldA

164. Lysophospholipase L1 (2-acylglycerophosphoglycerol, n-C12:0) (periplasm)
   1-Acyl-sn-glycero-3-phosphoglycerol (n-C12:0) + H2O => Dodecanoate (n-C12:0) + Glycerophosphoglycerol + H+  (periplasm)
   Genes: tesA

165. Glycerophosphodiester phosphodiesterase (Glycerophosphoglycerol), EC 3.1.4.46
   Glycerophosphoglycerol + H2O => Glycerol 3-phosphate + Glycerol + H+  (periplasm)
   Genes: glpQ

166. Cardiolipin synthase (periplasmic, n-C14:0)
   2 Phosphatidylglycerol (ditetradecanoyl, n-C14:0) <=> Cardiolipin (tetratetradecanoyl, n-C14:0) + Glycerol  (periplasm)
   Genes: clsA or clsB

167. Cardiolipin hydrolase (periplasm, n-C14:0)
   Cardiolipin (tetratetradecanoyl, n-C14:0) + H2O => H+ + 1,2-ditetradecanoyl-sn-glycerol 3-phosphate + Phosphatidylglycerol (ditetradecanoyl, n-C14:0)  (periplasm)

168. Phosphatidate phosphatase (periplasmic, n-C14:0)
   H2O + 1,2-ditetradecanoyl-sn-glycerol 3-phosphate => 1,2-Diacyl-sn-glycerol (ditetradecanoyl, n-C14:0) + Phosphate  (periplasm)
   Genes: pgpB

169. Phospholipase A1 (phosphatidate, n-C14:0) (periplasm), EC 3.1.1.32
   H2O + 1,2-ditetradecanoyl-sn-glycerol 3-phosphate => 2-tetradecanoyl-sn-glycerol 3-phosphate + Tetradecanoate (n-C14:0)  (periplasm)
   Genes: pldA

170. Phospholipase A2 (phosphatidate, n-C14:0) (periplasm), EC 3.1.1.4
   H2O + 1,2-ditetradecanoyl-sn-glycerol 3-phosphate => 1-tetradecanoyl-sn-glycerol 3-phosphate + H+ + Tetradecanoate (n-C14:0)  (periplasm)
   Genes: pldA

171. Lysophospholipase L1 (2-acylglycerophosphotidate, n-C14:0) (periplasm), EC 3.1.1.5
   1-tetradecanoyl-sn-glycerol 3-phosphate + H2O => Glycerol 3-phosphate + H+ + Tetradecanoate (n-C14:0)  (periplasm)
   Genes: tesA

172. Phospholipase A1 (phosphatidylglycerol, n-C14:0) (periplasm)
   H2O + Phosphatidylglycerol (ditetradecanoyl, n-C14:0) => 2-Acyl-sn-glycero-3-phosphoglycerol (n-C14:0) + H+ + Tetradecanoate (n-C14:0)  (periplasm)
   Genes: pldA

173. Phospholipase A2 (phosphatidylglycerol, n-C14:0) (periplasm)
   H2O + Phosphatidylglycerol (ditetradecanoyl, n-C14:0) => 1-Acyl-sn-glycero-3-phosphoglycerol (n-C14:0) + H+ + Tetradecanoate (n-C14:0)  (periplasm)
   Genes: pldA

174. Lysophospholipase L1 (2-acylglycerophosphoglycerol, n-C14:0) (periplasm)
   1-Acyl-sn-glycero-3-phosphoglycerol (n-C14:0) + H2O => Glycerophosphoglycerol + H+ + Tetradecanoate (n-C14:0)  (periplasm)
   Genes: tesA

175. Cardiolipin synthase (periplasmic, n-C14:1)
   2 Phosphatidylglycerol (ditetradec-7-enoyl, n-C14:1) <=> Cardiolipin (tetratetradec-7-enoyl, n-C14:1) + Glycerol  (periplasm)
   Genes: clsA or clsB

176. Cardiolipin hydrolase (periplasm, n-C14:1)
   Cardiolipin (tetratetradec-7-enoyl, n-C14:1) + H2O => H+ + 1,2-ditetradec-7-enoyl-sn-glycerol 3-phosphate + Phosphatidylglycerol (ditetradec-7-enoyl, n-C14:1)  (periplasm)

177. Phosphatidate phosphatase (periplasmic, n-C14:1)
   H2O + 1,2-ditetradec-7-enoyl-sn-glycerol 3-phosphate => 1,2-Diacyl-sn-glycerol (ditetradec-7-enoyl, n-C14:1) + Phosphate  (periplasm)
   Genes: pgpB

178. Phospholipase A1 (phosphatidate, n-C14:1) (periplasm), EC 3.1.1.32
   H2O + 1,2-ditetradec-7-enoyl-sn-glycerol 3-phosphate => 2-tetradec-7-enoyl-sn-glycerol 3-phosphate + Tetradecenoate (n-C14:1)  (periplasm)
   Genes: pldA

179. Phospholipase A2 (phosphatidate, n-C14:1) (periplasm), EC 3.1.1.4
   H2O + 1,2-ditetradec-7-enoyl-sn-glycerol 3-phosphate => 1-tetradec-7-enoyl-sn-glycerol 3-phosphate + H+ + Tetradecenoate (n-C14:1)  (periplasm)
   Genes: pldA

180. Lysophospholipase L1 (2-acylglycerophosphotidate, n-C14:1) (periplasm), EC 3.1.1.5
   1-tetradec-7-enoyl-sn-glycerol 3-phosphate + H2O => Glycerol 3-phosphate + H+ + Tetradecenoate (n-C14:1)  (periplasm)
   Genes: tesA

181. Phospholipase A1 (phosphatidylglycerol, n-C14:1) (periplasm)
   H2O + Phosphatidylglycerol (ditetradec-7-enoyl, n-C14:1) => 2-Acyl-sn-glycero-3-phosphoglycerol (n-C14:1) + H+ + Tetradecenoate (n-C14:1)  (periplasm)
   Genes: pldA

182. Phospholipase A2 (phosphatidylglycerol, n-C14:1) (periplasm)
   H2O + Phosphatidylglycerol (ditetradec-7-enoyl, n-C14:1) => 1-Acyl-sn-glycero-3-phosphoglycerol (n-C14:1) + H+ + Tetradecenoate (n-C14:1)  (periplasm)
   Genes: pldA

183. Lysophospholipase L1 (2-acylglycerophosphoglycerol, n-C14:1) (periplasm)
   1-Acyl-sn-glycero-3-phosphoglycerol (n-C14:1) + H2O => Glycerophosphoglycerol + H+ + Tetradecenoate (n-C14:1)  (periplasm)
   Genes: tesA

184. Cardiolipin synthase (periplasmic, n-C16:0)
   2 Phosphatidylglycerol (dihexadecanoyl, n-C16:0) <=> Cardiolipin (tetrahexadecanoyl, n-C16:0) + Glycerol  (periplasm)
   Genes: clsB or clsA

185. Cardiolipin hydrolase (periplasm, n-C16:0)
   Cardiolipin (tetrahexadecanoyl, n-C16:0) + H2O => H+ + 1,2-dihexadecanoyl-sn-glycerol 3-phosphate + Phosphatidylglycerol (dihexadecanoyl, n-C16:0)  (periplasm)

186. Phosphatidate phosphatase (periplasmic, n-C16:0), EC 3.1.3.4
   H2O + 1,2-dihexadecanoyl-sn-glycerol 3-phosphate => 1,2-Diacyl-sn-glycerol (dihexadecanoyl, n-C16:0) + Phosphate  (periplasm)
   Genes: pgpB

187. Phospholipase A1 (phosphatidate, n-C16:0) (periplasm), EC 3.1.1.32
   H2O + 1,2-dihexadecanoyl-sn-glycerol 3-phosphate => 2-hexadecanoyl-sn-glycerol 3-phosphate + Hexadecanoate (n-C16:0)  (periplasm)
   Genes: pldA

188. Phospholipase A2 (phosphatidate, n-C16:0) (periplasm), EC 3.1.1.4
   H2O + 1,2-dihexadecanoyl-sn-glycerol 3-phosphate => 1-hexadecanoyl-sn-glycerol 3-phosphate + H+ + Hexadecanoate (n-C16:0)  (periplasm)
   Genes: pldA

189. Lysophospholipase L1 (2-acylglycerophosphotidate, n-C16:0) (periplasm), EC 3.1.1.5
   1-hexadecanoyl-sn-glycerol 3-phosphate + H2O => Glycerol 3-phosphate + H+ + Hexadecanoate (n-C16:0)  (periplasm)
   Genes: tesA

190. Apolipoprotein N-acyltransferase (phosphatidylglycerol, periplasm)
   Applipoprotein + Phosphatidylglycerol (dihexadecanoyl, n-C16:0) => 2-Acyl-sn-glycero-3-phosphoglycerol (n-C16:0) + Lipoprotein  (periplasm)
   Genes: lpp and lnt

191. Phospholipase A1 (phosphatidylglycerol, n-C16:0) (periplasm)
   H2O + Phosphatidylglycerol (dihexadecanoyl, n-C16:0) => 2-Acyl-sn-glycero-3-phosphoglycerol (n-C16:0) + H+ + Hexadecanoate (n-C16:0)  (periplasm)
   Genes: pldA

192. Phospholipase A2 (phosphatidylglycerol, n-C16:0) (periplasm)
   H2O + Phosphatidylglycerol (dihexadecanoyl, n-C16:0) => 1-Acyl-sn-glycero-3-phosphoglycerol (n-C16:0) + H+ + Hexadecanoate (n-C16:0)  (periplasm)
   Genes: pldA

193. Lysophospholipase L1 (2-acylglycerophosphoglycerol, n-C16:0) (periplasm)
   1-Acyl-sn-glycero-3-phosphoglycerol (n-C16:0) + H2O => Glycerophosphoglycerol + H+ + Hexadecanoate (n-C16:0)  (periplasm)
   Genes: tesA

194. Cardiolipin synthase (periplasmic, n-C16:1)
   2 Phosphatidylglycerol (dihexadec-9-enoyl, n-C16:1) <=> Cardiolipin (tetrahexadec-9-enoyl, n-C16:1) + Glycerol  (periplasm)
   Genes: clsA or clsB

195. Cardiolipin hydrolase (periplasm, n-C16:1)
   Cardiolipin (tetrahexadec-9-enoyl, n-C16:1) + H2O => H+ + 1,2-dihexadec-9-enoyl-sn-glycerol 3-phosphate + Phosphatidylglycerol (dihexadec-9-enoyl, n-C16:1)  (periplasm)

196. Phosphatidate phosphatase (periplasmic, n-C16:1)
   H2O + 1,2-dihexadec-9-enoyl-sn-glycerol 3-phosphate => 1,2-Diacyl-sn-glycerol (dihexadec-9-enoyl, n-C16:1) + Phosphate  (periplasm)
   Genes: pgpB

197. Phospholipase A1 (phosphatidate, n-C16:1) (periplasm)
   H2O + 1,2-dihexadec-9-enoyl-sn-glycerol 3-phosphate => 2-hexadec-9-enoyl-sn-glycerol 3-phosphate + Hexadecenoate (n-C16:1)  (periplasm)
   Genes: pldA

198. Phospholipase A2 (phosphatidate, n-C16:1) (periplasm)
   H2O + 1,2-dihexadec-9-enoyl-sn-glycerol 3-phosphate => 1-hexadec-9-enoyl-sn-glycerol 3-phosphate + H+ + Hexadecenoate (n-C16:1)  (periplasm)
   Genes: pldA

199. Lysophospholipase L1 (2-acylglycerophosphotidate, n-C16:1) (periplasm)
   1-hexadec-9-enoyl-sn-glycerol 3-phosphate + H2O => Glycerol 3-phosphate + H+ + Hexadecenoate (n-C16:1)  (periplasm)
   Genes: tesA

200. Phospholipase A1 (phosphatidylglycerol, n-C16:1) (periplasm)
   H2O + Phosphatidylglycerol (dihexadec-9-enoyl, n-C16:1) => 2-Acyl-sn-glycero-3-phosphoglycerol (n-C16:1) + H+ + Hexadecenoate (n-C16:1)  (periplasm)
   Genes: pldA

201. Phospholipase A2 (phosphatidylglycerol, n-C16:1) (periplasm)
   H2O + Phosphatidylglycerol (dihexadec-9-enoyl, n-C16:1) => 1-Acyl-sn-glycero-3-phosphoglycerol (n-C16:1) + H+ + Hexadecenoate (n-C16:1)  (periplasm)
   Genes: pldA

202. Lysophospholipase L1 (2-acylglycerophosphoglycerol, n-C16:1) (periplasm)
   1-Acyl-sn-glycero-3-phosphoglycerol (n-C16:1) + H2O => Glycerophosphoglycerol + H+ + Hexadecenoate (n-C16:1)  (periplasm)
   Genes: tesA

203. Cardiolipin synthase (periplasmic, n-C18:0)
   2 Phosphatidylglycerol (dioctadecanoyl, n-C18:0) <=> Cardiolipin (tetraoctadecanoyl, n-C18:0) + Glycerol  (periplasm)
   Genes: clsA or clsB

204. Cardiolipin hydrolase (periplasm, n-C18:0)
   Cardiolipin (tetraoctadecanoyl, n-C18:0) + H2O => H+ + 1,2-dioctadecanoyl-sn-glycerol 3-phosphate + Phosphatidylglycerol (dioctadecanoyl, n-C18:0)  (periplasm)

205. Phosphatidate phosphatase (periplasmic, n-C18:0)
   H2O + 1,2-dioctadecanoyl-sn-glycerol 3-phosphate => 1,2-Diacyl-sn-glycerol (dioctadecanoyl, n-C18:0) + Phosphate  (periplasm)
   Genes: pgpB

206. Phospholipase A1 (phosphatidate, n-C18:0) (periplasm), EC 3.1.1.32
   H2O + 1,2-dioctadecanoyl-sn-glycerol 3-phosphate => 2-octadecanoyl-sn-glycerol 3-phosphate + Octadecanoate (n-C18:0)  (periplasm)
   Genes: pldA

207. Phospholipase A2 (phosphatidate, n-C18:0) (periplasm), EC 3.1.1.4
   H2O + 1,2-dioctadecanoyl-sn-glycerol 3-phosphate => 1-octadecanoyl-sn-glycerol 3-phosphate + H+ + Octadecanoate (n-C18:0)  (periplasm)
   Genes: pldA

208. Lysophospholipase L1 (2-acylglycerophosphotidate, n-C18:0) (periplasm), EC 3.1.1.5
   1-octadecanoyl-sn-glycerol 3-phosphate + H2O => Glycerol 3-phosphate + H+ + Octadecanoate (n-C18:0)  (periplasm)
   Genes: tesA

209. Phospholipase A1 (phosphatidylglycerol, n-C18:0) (periplasm)
   H2O + Phosphatidylglycerol (dioctadecanoyl, n-C18:0) => 2-Acyl-sn-glycero-3-phosphoglycerol (n-C18:0) + H+ + Octadecanoate (n-C18:0)  (periplasm)
   Genes: pldA

210. Phospholipase A2 (phosphatidylglycerol, n-C18:0) (periplasm)
   H2O + Phosphatidylglycerol (dioctadecanoyl, n-C18:0) => 1-Acyl-sn-glycero-3-phosphoglycerol (n-C18:0) + H+ + Octadecanoate (n-C18:0)  (periplasm)
   Genes: pldA

211. Lysophospholipase L1 (2-acylglycerophosphoglycerol, n-C18:0) (periplasm)
   1-Acyl-sn-glycero-3-phosphoglycerol (n-C18:0) + H2O => Glycerophosphoglycerol + H+ + Octadecanoate (n-C18:0)  (periplasm)
   Genes: tesA

212. Cardiolipin synthase (periplasmic, n-C18:1)
   2 Phosphatidylglycerol (dioctadec-11-enoyl, n-C18:1) <=> Cardiolipin (tetraoctadec-11-enoyl, n-C18:1) + Glycerol  (periplasm)
   Genes: clsA or clsB

213. Cardiolipin hydrolase (periplasm, n-C18:1)
   Cardiolipin (tetraoctadec-11-enoyl, n-C18:1) + H2O => H+ + 1,2-dioctadec-11-enoyl-sn-glycerol 3-phosphate + Phosphatidylglycerol (dioctadec-11-enoyl, n-C18:1)  (periplasm)

214. Phosphatidate phosphatase (periplasmic, n-C18:1)
   H2O + 1,2-dioctadec-11-enoyl-sn-glycerol 3-phosphate => 1,2-Diacyl-sn-glycerol (dioctadec-11-enoyl, n-C18:1) + Phosphate  (periplasm)
   Genes: pgpB

215. Phospholipase A1 (phosphatidate, n-C18:1) (periplasm)
   H2O + 1,2-dioctadec-11-enoyl-sn-glycerol 3-phosphate => 2-octadec-11-enoyl-sn-glycerol 3-phosphate + Octadecenoate (n-C18:1)  (periplasm)
   Genes: pldA

216. Phospholipase A2 (phosphatidate, n-C18:1) (periplasm)
   H2O + 1,2-dioctadec-11-enoyl-sn-glycerol 3-phosphate => 1-octadec-11-enoyl-sn-glycerol 3-phosphate + H+ + Octadecenoate (n-C18:1)  (periplasm)
   Genes: pldA

217. Lysophospholipase L1 (2-acylglycerophosphotidate, n-C18:1) (periplasm)
   1-octadec-11-enoyl-sn-glycerol 3-phosphate + H2O => Glycerol 3-phosphate + H+ + Octadecenoate (n-C18:1)  (periplasm)
   Genes: tesA

218. Phospholipase A1 (phosphatidylglycerol, n-C18:1) (periplasm)
   H2O + Phosphatidylglycerol (dioctadec-11-enoyl, n-C18:1) => 2-Acyl-sn-glycero-3-phosphoglycerol (n-C18:1) + H+ + Octadecenoate (n-C18:1)  (periplasm)
   Genes: pldA

219. Phospholipase A2 (phosphatidylglycerol, n-C18:1) (periplasm)
   H2O + Phosphatidylglycerol (dioctadec-11-enoyl, n-C18:1) => 1-Acyl-sn-glycero-3-phosphoglycerol (n-C18:1) + H+ + Octadecenoate (n-C18:1)  (periplasm)
   Genes: pldA

220. Lysophospholipase L1 (2-acylglycerophosphoglycerol, n-C18:1) (periplasm)
   1-Acyl-sn-glycero-3-phosphoglycerol (n-C18:1) + H2O => Glycerophosphoglycerol + H+ + Octadecenoate (n-C18:1)  (periplasm)
   Genes: tesA

221. Phosphatidylglycerol phosphate phosphatase (periplasm, n-C14:0)
   H2O + Phosphatidylglycerophosphate (ditetradecanoyl, n-C14:0) => Phosphatidylglycerol (ditetradecanoyl, n-C14:0) + Phosphate  (periplasm)
   Genes: pgpA or pgpB

222. Phosphatidylglycerol phosphate phosphatase (periplasm, n-C14:1)
   H2O + Phosphatidylglycerophosphate (ditetradec-7-enoyl, n-C14:1) => Phosphatidylglycerol (ditetradec-7-enoyl, n-C14:1) + Phosphate  (periplasm)
   Genes: pgpA or pgpB

223. Phosphatidylglycerol phosphate phosphatase (periplasm, n-C16:0), EC 3.1.3.27
   H2O + Phosphatidylglycerophosphate (dihexadecanoyl, n-C16:0) => Phosphatidylglycerol (dihexadecanoyl, n-C16:0) + Phosphate  (periplasm)
   Genes: pgpA or pgpB

224. Phosphatidylglycerol phosphate phosphatase (periplasm, n-C16:1), EC 3.1.3.27
   H2O + Phosphatidylglycerophosphate (dihexadec-9-enoyl, n-C16:1) => Phosphatidylglycerol (dihexadec-9-enoyl, n-C16:1) + Phosphate  (periplasm)
   Genes: pgpA or pgpB

225. Phosphatidylglycerol phosphate phosphatase (periplasm, n-C18:0), EC 3.1.3.27
   H2O + Phosphatidylglycerophosphate (dioctadecanoyl, n-C18:0) => Phosphatidylglycerol (dioctadecanoyl, n-C18:0) + Phosphate  (periplasm)
   Genes: pgpA or pgpB

226. Phosphatidylglycerol phosphate phosphatase (periplasm, n-C18:1), EC 3.1.3.27
   H2O + Phosphatidylglycerophosphate (dioctadec-11-enoyl, n-C18:1) => Phosphatidylglycerol (dioctadec-11-enoyl, n-C18:1) + Phosphate  (periplasm)
   Genes: pgpA or pgpB

227. Phospholipase A1 (phosphatidylethanolamine, n-C12:0) (periplasm)
   H2O + Phosphatidylethanolamine (didodecanoyl, n-C12:0) => 2-Acyl-sn-glycero-3-phosphoethanolamine (n-C12:0) + Dodecanoate (n-C12:0) + H+  (periplasm)
   Genes: pldA

228. Phospholipase A1 (phosphatidylethanolamine, n-C14:0) (periplasm)
   H2O + Phosphatidylethanolamine (ditetradecanoyl, n-C14:0) => 2-Acyl-sn-glycero-3-phosphoethanolamine (n-C14:0) + H+ + Tetradecanoate (n-C14:0)  (periplasm)
   Genes: pldA

229. Phospholipase A1 (phosphatidylethanolamine, n-C14:1) (periplasm)
   H2O + Phosphatidylethanolamine (ditetradec-7-enoyl, n-C14:1) => 2-Acyl-sn-glycero-3-phosphoethanolamine (n-C14:1) + H+ + Tetradecenoate (n-C14:1)  (periplasm)
   Genes: pldA

230. Phospholipase A1 (phosphatidylethanolamine, n-C16:0) (periplasm), EC 3.1.1.32
   H2O + Phosphatidylethanolamine (dihexadecanoyl, n-C16:0) => 2-Acyl-sn-glycero-3-phosphoethanolamine (n-C16:0) + H+ + Hexadecanoate (n-C16:0)  (periplasm)
   Genes: pldA

231. Phospholipase A1 (phosphatidylethanolamine, n-C16:1) (periplasm)
   H2O + Phosphatidylethanolamine (dihexadec-9enoyl, n-C16:1) => 2-Acyl-sn-glycero-3-phosphoethanolamine (n-C16:1) + H+ + Hexadecenoate (n-C16:1)  (periplasm)
   Genes: pldA

232. Phospholipase A1 (phosphatidylethanolamine, n-C18:0) (periplasm), EC 3.1.1.32
   H2O + Phosphatidylethanolamine (dioctadecanoyl, n-C18:0) => 2-Acyl-sn-glycero-3-phosphoethanolamine (n-C18:0) + H+ + Octadecanoate (n-C18:0)  (periplasm)
   Genes: pldA

233. Phospholipase A1 (phosphatidylethanolamine, n-C18:1) (periplasm)
   H2O + Phosphatidylethanolamine (dioctadec-11-enoyl, n-C18:1) => 2-Acyl-sn-glycero-3-phosphoethanolamine (n-C18:1) + H+ + Octadecenoate (n-C18:1)  (periplasm)
   Genes: pldA

234. Phospholipase A2 (phosphatidylethanolamine, n-C12:0) (periplasm)
   H2O + Phosphatidylethanolamine (didodecanoyl, n-C12:0) => 1-Acyl-sn-glycero-3-phosphoethanolamine (n-C12:0) + Dodecanoate (n-C12:0) + H+  (periplasm)
   Genes: pldA

235. Lysophospholipase L1 (2-acylglycerophosphoethanolamine, n-C12:0) (periplasm)
   1-Acyl-sn-glycero-3-phosphoethanolamine (n-C12:0) + H2O => Dodecanoate (n-C12:0) + Sn-Glycero-3-phosphoethanolamine + H+  (periplasm)
   Genes: tesA

236. Glycerophosphodiester phosphodiesterase (Glycerophosphoethanolamine), EC 3.1.4.2, 3.1.4.46
   Sn-Glycero-3-phosphoethanolamine + H2O => Ethanolamine + Glycerol 3-phosphate + H+  (periplasm)
   Genes: glpQ

237. Phospholipase A2 (phosphatidylethanolamine, n-C14:0) (periplasm)
   H2O + Phosphatidylethanolamine (ditetradecanoyl, n-C14:0) => 1-Acyl-sn-glycero-3-phosphoethanolamine (n-C14:0) + H+ + Tetradecanoate (n-C14:0)  (periplasm)
   Genes: pldA

238. Lysophospholipase L1 (2-acylglycerophosphoethanolamine, n-C14:0) (periplasm)
   1-Acyl-sn-glycero-3-phosphoethanolamine (n-C14:0) + H2O => Sn-Glycero-3-phosphoethanolamine + H+ + Tetradecanoate (n-C14:0)  (periplasm)
   Genes: tesA

239. Phospholipase A2 (phosphatidylethanolamine, n-C14:1) (periplasm)
   H2O + Phosphatidylethanolamine (ditetradec-7-enoyl, n-C14:1) => 1-Acyl-sn-glycero-3-phosphoethanolamine (n-C14:1) + H+ + Tetradecenoate (n-C14:1)  (periplasm)
   Genes: pldA

240. Lysophospholipase L1 (2-acylglycerophosphoethanolamine, n-C14:1) (periplasm)
   1-Acyl-sn-glycero-3-phosphoethanolamine (n-C14:1) + H2O => Sn-Glycero-3-phosphoethanolamine + H+ + Tetradecenoate (n-C14:1)  (periplasm)
   Genes: tesA

241. Phospholipase A2 (phosphatidylethanolamine, n-C16:0) (periplasm)
   H2O + Phosphatidylethanolamine (dihexadecanoyl, n-C16:0) => 1-Acyl-sn-glycero-3-phosphoethanolamine (n-C16:0) + H+ + Hexadecanoate (n-C16:0)  (periplasm)
   Genes: pldA

242. Lysophospholipase L1 (2-acylglycerophosphoethanolamine, n-C16:0) (periplasm)
   1-Acyl-sn-glycero-3-phosphoethanolamine (n-C16:0) + H2O => Sn-Glycero-3-phosphoethanolamine + H+ + Hexadecanoate (n-C16:0)  (periplasm)
   Genes: tesA

243. Phospholipase A2 (phosphatidylethanolamine, n-C16:1) (periplasm)
   H2O + Phosphatidylethanolamine (dihexadec-9enoyl, n-C16:1) => 1-Acyl-sn-glycero-3-phosphoethanolamine (n-C16:1) + H+ + Hexadecenoate (n-C16:1)  (periplasm)
   Genes: pldA

244. Lysophospholipase L1 (2-acylglycerophosphoethanolamine, n-C16:1) (periplasm)
   1-Acyl-sn-glycero-3-phosphoethanolamine (n-C16:1) + H2O => Sn-Glycero-3-phosphoethanolamine + H+ + Hexadecenoate (n-C16:1)  (periplasm)
   Genes: tesA

245. Phospholipase A2 (phosphatidylethanolamine, n-C18:0) (periplasm)
   H2O + Phosphatidylethanolamine (dioctadecanoyl, n-C18:0) => 1-Acyl-sn-glycero-3-phosphoethanolamine (n-C18:0) + H+ + Octadecanoate (n-C18:0)  (periplasm)
   Genes: pldA

246. Lysophospholipase L1 (2-acylglycerophosphoethanolamine, n-C18:0) (periplasm)
   1-Acyl-sn-glycero-3-phosphoethanolamine (n-C18:0) + H2O => Sn-Glycero-3-phosphoethanolamine + H+ + Octadecanoate (n-C18:0)  (periplasm)
   Genes: tesA

247. Phospholipase A2 (phosphatidylethanolamine, n-C18:1) (periplasm)
   H2O + Phosphatidylethanolamine (dioctadec-11-enoyl, n-C18:1) => 1-Acyl-sn-glycero-3-phosphoethanolamine (n-C18:1) + H+ + Octadecenoate (n-C18:1)  (periplasm)
   Genes: pldA

248. Lysophospholipase L1 (2-acylglycerophosphoethanolamine, n-C18:1) (periplasm)
   1-Acyl-sn-glycero-3-phosphoethanolamine (n-C18:1) + H2O => Sn-Glycero-3-phosphoethanolamine + H+ + Octadecenoate (n-C18:1)  (periplasm)
   Genes: tesA